One subsystem of iMM904_NADcorrected_1127_MTHFDi (tlawrence3/Tasmanian-Devil), a genome-scale metabolic model of Saccharomyces cerevisiae S288C: 12 reactions and 2 genes.

- H2O + 0.01 Inositol phosphorylceramide ceramide 1 24C yeast specific => Ceramide 1 Sphinganinen C240 + H + 1D myo Inositol 1 phosphate in the cytoplasm. inositol phosphorylceramide ceramide 1 24C phospholipase C, encoded by ISC1.
- Ceramide 1 Sphinganinen C240 + 0.01 phosphatidyl 1D myo inositol yeast specific => 0.01 1 2 Diacylglycerol yeast specific + 0.01 Inositol phosphorylceramide ceramide 1 24C yeast specific in the cytoplasm. Inositol phosphorylceramide synthase ceramide 1 24C yeast specific, encoded by AUR1.
- H2O + 0.01 Inositol phosphorylceramide ceramide 1 26C yeast specific => Ceramide 1 Sphinganinen C260 + H + 1D myo Inositol 1 phosphate in the cytoplasm. inositol phosphorylceramide ceramide 1 26C phospholipase C, encoded by ISC1.
- Ceramide 1 Sphinganinen C260 + 0.01 phosphatidyl 1D myo inositol yeast specific => 0.01 1 2 Diacylglycerol yeast specific + 0.01 Inositol phosphorylceramide ceramide 1 26C yeast specific in the cytoplasm. Inositol phosphorylceramide synthase ceramide 1 26C yeast specific, encoded by AUR1.
- H2O + 0.01 Inositol phosphorylceramide ceramide 2 24C yeast specific => Ceramide 2 Phytosphingosinen C240 + H + 1D myo Inositol 1 phosphate in the cytoplasm. inositol phosphorylceramide ceramide 2 24C phospholipase C, encoded by ISC1.
- Ceramide 2 Phytosphingosinen C240 + 0.01 phosphatidyl 1D myo inositol yeast specific => 0.01 1 2 Diacylglycerol yeast specific + 0.01 Inositol phosphorylceramide ceramide 2 24C yeast specific in the cytoplasm. Inositol phosphorylceramide synthase ceramide 2 24C yeast specific, encoded by AUR1.
- H2O + 0.01 Inositol phosphorylceramide ceramide 2 26C yeast specific => Ceramide 2 Phytosphingosinen C260 + H + 1D myo Inositol 1 phosphate in the cytoplasm. inositol phosphorylceramide ceramide 2 26C phospholipase C, encoded by ISC1.
- Ceramide 2 Phytosphingosinen C260 + 0.01 phosphatidyl 1D myo inositol yeast specific => 0.01 1 2 Diacylglycerol yeast specific + 0.01 Inositol phosphorylceramide ceramide 2 26C yeast specific in the cytoplasm. Inositol phosphoryceramide synthase ceramide 2 26C yeast specific, encoded by AUR1.
- H2O + 0.01 Inositol phosphorylceramide ceramide 3 24C yeast specific => Ceramide 3 Phytosphingosinen C240OH + H + 1D myo Inositol 1 phosphate in the cytoplasm. inositol phosphorylceramide ceramide 3 24C phospholipase C, encoded by ISC1.
- Ceramide 3 Phytosphingosinen C240OH + 0.01 phosphatidyl 1D myo inositol yeast specific => 0.01 1 2 Diacylglycerol yeast specific + 0.01 Inositol phosphorylceramide ceramide 3 24C yeast specific in the cytoplasm. Inositol phosphorylceramide synthase ceramide 3 24C yeast specific, encoded by AUR1.
- H2O + 0.01 Inositol phosphorylceramide ceramide 3 26C yeast specific => Ceramide 3 Phytosphingosinen C260OH + H + 1D myo Inositol 1 phosphate in the cytoplasm. inositol phosphorylceramide ceramide 3 26C phospholipase C, encoded by ISC1.
- Ceramide 3 Phytosphingosinen C260OH + 0.01 phosphatidyl 1D myo inositol yeast specific => 0.01 1 2 Diacylglycerol yeast specific + 0.01 Inositol phosphorylceramide ceramide 3 26C yeast specific in the cytoplasm. Inositol phosphorylceramide synthase ceramide 3 26C yeast specific, encoded by AUR1.

Genes: ISC1, AUR1

Subsystem: Sphingolipid Metabolism